Cysteine Metabolism in Enorma massiliensis phI
Subsystem of EMBL GEMs Enorma massiliensis phI, a genome-scale metabolic model of Enorma massiliensis phI. It holds 12 reactions and 10 genes.
The model file names no subsystems; reactions are grouped by the subsystem or pathway that their identifiers have in BiGG, VMH, KEGG or MetaCyc, so a group may be only a fragment of its pathway.

- Cys-Gly + H2O -> L-Cysteine + Glycine in the cytosol. Alanyl aminopeptidase (cys-gly) (EC 3.4.13.18), encoded by HGEM_RS03450 [WP_019128016_1] or HGEM_RS04980 [WP_019128315_1].
- O-Acetyl-L-serine + Reduced thioredoxin + Thiosulfate <-> Acetate + L-Cysteine + H+ + Sulfite + Oxidized thioredoxin in the cytosol. Cysteine synthase  Thiosulfate (EC 2.5.1.47, 2.5.1.49, 4.2.99.8), encoded by cysK [WP_019127938_1].
- L-Cysteine -> L-Alanine + Sulfur in the cytosol. Cysteine desulfurase, encoded by HGEM_RS04980 [WP_019128315_1].
- 2-Oxoglutarate + L-Cysteine <-> L-Glutamate + Mercaptopyruvate in the cytosol. Cysteine transaminase (EC 2.6.1.3), encoded by HGEM_RS03790 [WP_019128081_1].
- ATP + GTP + H2O + Sulfate -> Adenosine 5'-phosphosulfate + GDP + Phosphate + Diphosphate in the cytosol. Sulfate adenyltransferase (EC 2.7.7.4), encoded by tuf [WP_019127808_1].
- Adenosine 5'-phosphosulfate + ATP -> ADP + H+ + 3'-Phosphoadenylyl sulfate in the cytosol. Adenylyl-sulfate kinase (EC 2.7.1.25), encoded by HGEM_RS05760 [WP_019128474_1].
- 3'-Phosphoadenylyl sulfate + Reduced thioredoxin -> 2 H+ + Adenosine 3',5'-bisphosphate + Sulfite + Oxidized thioredoxin in the cytosol. Phosphoadenylyl-sulfate reductase (thioredoxin) (EC 1.8.4.8), encoded by trxA [WP_019128793_1].
- H2O + Adenosine 3',5'-bisphosphate -> AMP + Phosphate in the cytosol. 3',5'-bisphosphate nucleotidase (EC 3.1.3.7), no gene assigned.
- Acetyl-CoA + L-Serine <-> O-Acetyl-L-serine + CoA in the cytosol. Serine O-acetyltransferase (EC 2.3.1.30), encoded by cysE [WP_019128751_1] or WP_051008444.1 or HGEM_RS10005 [WP_081580817_1].
- O-Acetyl-L-serine + Hydrogen sulfide -> Acetate + L-Cysteine + H+ in the cytosol. Cysteine synthase (EC 2.5.1.65), encoded by cysK [WP_019127938_1].
- O-Acetyl-L-serine + Hydrogen sulfide -> Acetate + L-Cysteine in the cytosol. Cysteine synthase (EC 2.5.1.47, 2.5.1.65), encoded by cysK [WP_019127938_1].
- O-Acetyl-L-serine + Thiosulfate -> Acetate + S-Sulfo-L-cysteine in the cytosol. O-acetyl-L-serine sulfhydrylase (EC 2.5.1.47), encoded by cysK [WP_019127938_1].